bin_016 (David-Lee86/min-com-choc): L-lysine biosynthesis II
Organism: an organism or community that the file does not name
9 reactions and 8 genes.

- L-aspartate + ATP → L-aspartyl-4-phosphate + ADP in the cytosol. ATP:L-aspartate 4-phosphotransferase, encoded by bin_016_contig33_33411_34799_+.
- L-aspartate 4-semialdehyde + phosphate + NADP+ ⇌ L-aspartyl-4-phosphate + NADPH + H+ in the cytosol. L-Aspartate-4-semialdehyde:NADP+ oxidoreductase (phosphorylating), no gene assigned.
- pyruvate + L-aspartate 4-semialdehyde → (2S,4S)-4-hydroxy-2,3,4,5-tetrahydrodipicolinate + H2O + H+ in the cytosol. L-Aspartate-4-semialdehyde hydro-lyase (adding pyruvate and, encoded by bin_016_contig64_27516_28388_+.
- (2S,4S)-4-hydroxy-2,3,4,5-tetrahydrodipicolinate + NAD(P)H + H+ → (S)-2,3,4,5-tetrahydrodipicolinate + NAD(P)+ + H2O in the cytosol. RXN-14014, encoded by bin_016_contig38_17559_18326_+.
- acetyl-CoA + (S)-2,3,4,5-tetrahydrodipicolinate + H2O → CoA + L-2-acetamido-6-oxoheptanedioate in the cytosol. Acetyl-CoA:L-2,3,4,5-tetrahydrodipicolinate N2-acetyltransferase, encoded by bin_016_contig50_8642_8905_-.
- L-2-acetamido-6-oxoheptanedioate + L-glutamate → N-acetyl-L,L-2,6-diaminopimelate + 2-oxoglutarate in the cytosol. Acetyl-L,L-diaminopimelate aminotransferase, no gene assigned.
- H2O + N-acetyl-L,L-2,6-diaminopimelate → L,L-diaminopimelate + acetate in the cytosol. N6-Acetyl-LL-2,6-diaminoheptanedioate amidohydrolase, encoded by (bin_016_contig50_7455_7958_-) or (bin_016_contig50_7942_8157_-).
- L,L-diaminopimelate → meso-diaminopimelate in the cytosol. LL-2,6-Diaminoheptanedioate 2-epimerase, encoded by bin_016_contig19_15334_16368_-.
- meso-diaminopimelate + H+ → L-lysine + CO2 in the cytosol. meso-2,6-Diaminoheptanedioate carboxy-lyase, encoded by bin_016_contig15_7618_8991_+.